Fructose and mannose metabolism in Enterococcus faecium E1613
Subsystem of AGORA2 Enterococcus faecium E1613, a genome-scale metabolic model of Enterococcus faecium E1613, version 2.01. It holds 11 reactions and 12 genes.

1. D-Fructose 1-Phosphate D-Glyceraldehyde-3-Phosphate-Lyase (FBA2), EC 4.1.2.13
   D-Fructose 1-phosphate ⇌ Dihydroxyacetone phosphate + D-Glyceraldehyde  (cytosol)
   Genes: OII_RS16965 or OII_RS07425 or OII_RS14190

2. Rhamnulose-1-phosphate aldolase (RMPA), EC 4.1.2.19
   L-Rhamnulose 1-phosphate ⇌ Dihydroxyacetone phosphate + (S)-lactaldehyde  (cytosol)
   Genes: OII_RS16315

3. Hexokinase (D-Mannose:ATP) (HEX4), EC 2.7.1.1, 2.7.1.7
   ATP + D-Mannose → ADP + H+ + D-Mannose 6-phosphate  (cytosol)

4. Mannose-6-Phosphate Isomerase (MAN6PI), EC 5.3.1.8
   D-Mannose 6-phosphate ⇌ D-Fructose 6-phosphate  (cytosol)
   Genes: OII_RS18990 or OII_RS18025

5. D-Fructose-6-phosphate D-erythrose-4-phosphate-lyase (F6PE4PL), EC 4.1.2.22
   D-Fructose 6-phosphate + phosphate → Acetyl phosphate + D-Erythrose 4-phosphate + H2O  (cytosol)
   Genes: OII_RS12110

6. mannitol-1-phosphate 5-dehydrogenase (M1PD), EC 1.1.1.17
   D-Mannitol 1-phosphate + NAD+ ⇌ D-Fructose 6-phosphate + H+ + NADH  (cytosol)
   Genes: OII_RS17985

7. Phosphomannomutase (PMANM), EC 5.4.2.8
   D-Mannose 1-phosphate ⇌ D-Mannose 6-phosphate  (cytosol)
   Genes: OII_RS06685

8. Hexokinase (D-Fructose:ATP) (HEX7), EC 2.7.1.1, 2.7.1.4
   ATP + D-Fructose → ADP + D-Fructose 6-phosphate + H+  (cytosol)

9. Alpha-galactosidase (EC 3.2.1.22) (MANA4)
   H2O + mannotriose (beta-1,4) ⇌ D-Galactose + Melibiose  (cytosol)
   Genes: OII_RS11680

10. L-rhamnose isomerase (RMI), EC 5.3.1.14
   L-Rhamnose ⇌ L-Rhamnulose  (cytosol)
   Genes: OII_RS16310

11. rhamnulokinase (RMK), EC 2.7.1.5
   ATP + L-Rhamnulose → ADP + H+ + L-Rhamnulose 1-phosphate  (cytosol)
   Genes: OII_RS16305

Genes: OII_RS12110, OII_RS16965, OII_RS07425, OII_RS14190, OII_RS17985, OII_RS18990, OII_RS18025, OII_RS11680, OII_RS06685, OII_RS16310, OII_RS16305, OII_RS16315